I46 (AGStecher/OMM12-Resource): palmitate biosynthesis I (type I fatty acid synthase)
Organism: [Clostridium] innocuum
40 reactions and 7 genes.

1. Butyryl-[acyl-carrier protein]:malonyl-CoA C-acyltransferase(decarboxylating, oxoacyl- and enoyl-reducing), EC 1.3.1.9
   H+ + NADH + But-2-enoyl-[acyl-carrier protein] -> NAD + Butyryl-ACP  (cytosol)
   Genes: QQR25550_1 or QQR25551_1 or QQR25554_1

2. butyryl-[acyl-carrier protein]:malonyl-[acyl-carrier-protein] C-acyltransferase (decarboxylating), EC 2.3.1.179, 2.3.1.41
   H+ + Butyryl-ACP + Malonyl-acyl-carrierprotein- -> CO2 + 3-Oxohexanoyl-[acp] + ACP  (cytosol)
   Genes: QQR25550_1 or QQR25554_1 or QQR25555_1

3. (3R)-3-Hydroxyhexanoyl-[acyl-carrier-protein]:NADP+ oxidoreductase, EC 2.3.1.86
   NADP + D-3-Hydroxyhexanoyl-[acp] <-> H+ + NADPH + 3-Oxohexanoyl-[acp]  (cytosol)
   Genes: QQR25550_1 or QQR25554_1

4. acetyl-CoA:[acyl-carrier-protein] S-acetyltransferase, EC 2.3.1.180
   Acetyl-CoA + ACP <-> CoA + Acetyl-ACP  (cytosol)
   Genes: QQR25550_1 or QQR25554_1

5. Acyl-[acyl-carrier-protein]:malonyl-[acyl-carrier-protein] C-acyltransferase (decarboxylating), EC 2.3.1.179, 2.3.1.41
   H+ + Malonyl-acyl-carrierprotein- + Acetyl-ACP -> CO2 + Acetoacetyl-ACP + ACP  (cytosol)
   Genes: QQR25550_1 or QQR25554_1 or QQR25555_1

6. (3R)-3-Hydroxybutanoyl-[acyl-carrier protein]:NADP+ oxidoreductase, EC 2.3.1.86
   NADP + (R)-3-Hydroxybutanoyl-[acyl-carrier protein] <-> H+ + NADPH + Acetoacetyl-ACP  (cytosol)
   Genes: QQR25550_1 or QQR25554_1

7. Malonyl-CoA:[acyl-carrier-protein] S-malonyltransferase, EC 2.3.1.86
   Malonyl-CoA + ACP -> CoA + Malonyl-acyl-carrierprotein-  (cytosol)
   Genes: QQR25550_1 or QQR25553_1 or QQR25554_1

8. Octanoyl-[acyl-carrier protein]:malonyl-[acyl-carrier-protein] C-acyltransferase (decarboxylating), EC 2.3.1.179, 2.3.1.41
   H+ + Octanoyl-ACP + Malonyl-acyl-carrierprotein- -> CO2 + 3-oxodecanoyl-acp + ACP  (cytosol)
   Genes: QQR25550_1 or QQR25554_1 or QQR25555_1

9. (3R)-3-Hydroxydecanoyl-[acyl-carrier-protein]:NADP+ oxidoreductase, EC 2.3.1.86
   H+ + NADPH + 3-oxodecanoyl-acp -> NADP + (R)-3-Hydroxydecanoyl-[acyl-carrier protein]  (cytosol)
   Genes: QQR25550_1 or QQR25554_1

10. (3R)-3-Hydroxybutanoyl-[acyl-carrier-protein] hydro-lyase, EC 2.3.1.86
   (R)-3-Hydroxydecanoyl-[acyl-carrier protein] <-> H2O + (2E)-Decenoyl-[acp]  (cytosol)
   Genes: QQR25550_1 or QQR25554_1

11. Decanoyl-[acyl-carrier protein]:malonyl-CoA C-acyltransferase(decarboxylating, oxoacyl- and enoyl-reducing), EC 1.3.1.9
   H+ + NADH + (2E)-Decenoyl-[acp] -> NAD + Decanoyl-ACP  (cytosol)
   Genes: QQR25550_1 or QQR25551_1 or QQR25554_1

12. Decanoyl-[acyl-carrier protein]:malonyl-[acyl-carrier-protein] C-acyltransferase (decarboxylating), EC 2.3.1.179, 2.3.1.41
   H+ + Decanoyl-ACP + Malonyl-acyl-carrierprotein- -> CO2 + 3-oxododecanoyl-acp + ACP  (cytosol)
   Genes: QQR25550_1 or QQR25554_1 or QQR25555_1

13. (3R)-3-Hydroxydodecanoyl-[acyl-carrier-protein]:NADP+ oxidoreductase, EC 2.3.1.86
   NADP + D-3-Hydroxydodecanoyl-[acp] <-> H+ + NADPH + 3-oxododecanoyl-acp  (cytosol)
   Genes: QQR25550_1 or QQR25554_1

14. fatty-acyl-ACP hydrolase, EC 3.1.2.14
   H2O + Decanoyl-ACP -> H+ + ACP + Decanoate  (cytosol)

15. Decanoyl-[acyl-carrier protein]:malonyl-CoA C-acyltransferase(decarboxylating, oxoacyl- and enoyl-reducing and thioester-hydrolysing), EC 2.3.1.86, 2.3.1.85
   H+ + NADPH + (2E)-Decenoyl-[acp] -> NADP + Decanoyl-ACP  (cytosol)
   Genes: QQR25554_1

16. Tetradecanoyl-[acyl-carrier protein]:malonyl-[acyl-carrier-protein] C-acyltransferase (decarboxylating), EC 2.3.1.179, 2.3.1.41
   H+ + Myristoyl-ACP + Malonyl-acyl-carrierprotein- -> CO2 + 3-oxohexadecanoyl-acp + ACP  (cytosol)
   Genes: QQR25550_1 or QQR25554_1 or QQR25555_1

17. (3R)-3-Hydroxypalmitoyl-[acyl-carrier-protein]:NADP+ oxidoreductase, EC 2.3.1.86
   NADP + R-3-hydroxypalmitoyl-acyl-carrierprotein- <-> H+ + NADPH + 3-oxohexadecanoyl-acp  (cytosol)
   Genes: QQR25550_1 or QQR25554_1

18. dodecanoyl-[acyl-carrier-protein]:malonyl-[acyl-carrier-protein] C-acyltransferase (decarboxylating), EC 2.3.1.179, 2.3.1.41
   H+ + Dodecanoyl-ACP + Malonyl-acyl-carrierprotein- -> CO2 + 3-oxotetradecanoyl-acp + ACP  (cytosol)
   Genes: QQR25550_1 or QQR25554_1 or QQR25555_1

19. (3R)-3-Hydroxytetradecanoyl-[acyl-carrier-protein]:NADP+ oxidoreductase, EC 2.3.1.86
   NADP + HMA <-> H+ + NADPH + 3-oxotetradecanoyl-acp  (cytosol)
   Genes: QQR25550_1 or QQR25554_1

20. hexanoyl-[acyl-carrier protein]:malonyl-[acyl-carrier-protein] C-acyltransferase (decarboxylating), EC 2.3.1.179, 2.3.1.41
   H+ + Hexanoyl-ACP + Malonyl-acyl-carrierprotein- -> CO2 + 3-oxooctanoyl-acp + ACP  (cytosol)
   Genes: QQR25550_1 or QQR25554_1 or QQR25555_1

21. (3R)-3-Hydroxyoctanoyl-[acyl-carrier-protein]:NADP+ oxidoreductase, EC 2.3.1.86
   NADP + (R)-3-Hydroxyoctanoyl-[acyl-carrier protein] <-> H+ + NADPH + 3-oxooctanoyl-acp  (cytosol)
   Genes: QQR25550_1 or QQR25554_1

22. Dodecanoyl-[acyl-carrier protein]:malonyl-CoA C-acyltransferase(decarboxylating, oxoacyl- and enoyl-reducing), EC 1.3.1.9
   H+ + NADH + (2E)-Dodecenoyl-[acp] -> NAD + Dodecanoyl-ACP  (cytosol)
   Genes: QQR25550_1 or QQR25551_1 or QQR25554_1

23. Dodecanoyl-[acyl-carrier-protein] hydrolase, EC 3.1.2.21
   H2O + Dodecanoyl-ACP -> H+ + ACP + ddca  (cytosol)
   Genes: QQR25467_1 or QQR27351_1

24. (3R)-3-Hydroxybutanoyl-[acyl-carrier-protein] hydro-lyase, EC 2.3.1.86
   D-3-Hydroxyhexanoyl-[acp] <-> H2O + (2E)-Hexenoyl-[acp]  (cytosol)
   Genes: QQR25550_1 or QQR25554_1

25. Hexanoyl-[acyl-carrier protein]:malonyl-CoA C-acyltransferase(decarboxylating, oxoacyl- and enoyl-reducing), EC 1.3.1.9
   H+ + NADH + (2E)-Hexenoyl-[acp] -> NAD + Hexanoyl-ACP  (cytosol)
   Genes: QQR25550_1 or QQR25551_1 or QQR25554_1

26. Hexanoyl-[acyl-carrier protein]:oxoacyl- and enoyl-reducing and thioester-hydrolysing), EC 2.3.1.86, 2.3.1.85
   H+ + NADPH + (2E)-Hexenoyl-[acp] -> NADP + Hexanoyl-ACP  (cytosol)
   Genes: QQR25551_1 or QQR25554_1

27. (3R)-3-Hydroxypalmitoyl-[acyl-carrier-protein] hydro-lyase, EC 2.3.1.86
   R-3-hydroxypalmitoyl-acyl-carrierprotein- <-> H2O + (2E)-Hexadecenoyl-[acp]  (cytosol)
   Genes: QQR25550_1 or QQR25554_1

28. Hexadecanoyl-[acyl-carrier protein]:malonyl-CoA C-acyltransferase(decarboxylating, oxoacyl- and enoyl-reducing), EC 1.3.1.9
   H+ + NADH + (2E)-Hexadecenoyl-[acp] -> NAD + hexadecanoyl-acp  (cytosol)
   Genes: QQR25550_1 or QQR25551_1 or QQR25554_1

29. Hexadecanoyl-[acyl-carrier protein:malonyl-CoA C-acyltransferase(decarboxylating, oxoacyl- and enoyl-reducing and thioester-hydrolysing), EC 2.3.1.86, 2.3.1.85
   H+ + NADPH + (2E)-Hexadecenoyl-[acp] -> NADP + hexadecanoyl-acp  (cytosol)
   Genes: QQR25554_1

30. (3R)-3-Hydroxybutanoyl-[acyl-carrier-protein] hydro-lyase, EC 2.3.1.86
   (R)-3-Hydroxyoctanoyl-[acyl-carrier protein] -> H2O + (2E)-Octenoyl-[acp]  (cytosol)
   Genes: QQR25550_1 or QQR25554_1

31. Octanoyl-[acyl-carrier protein]:malonyl-CoA C-acyltransferase(decarboxylating, oxoacyl- and enoyl-reducing), EC 1.3.1.9
   H+ + NADH + (2E)-Octenoyl-[acp] -> NAD + Octanoyl-ACP  (cytosol)
   Genes: QQR25550_1 or QQR25551_1 or QQR25554_1

32. fatty-acyl-ACP hydrolase, EC 3.1.2.14
   H2O + Octanoyl-ACP -> H+ + ACP + octanoate  (cytosol)

33. Octanoyl-[acyl-carrier protein]:malonyl-CoA C-acyltransferase(decarboxylating, oxoacyl- and enoyl-reducing and thioester-hydrolysing), EC 2.3.1.86, 2.3.1.85
   H+ + NADPH + (2E)-Octenoyl-[acp] -> NADP + Octanoyl-ACP  (cytosol)
   Genes: QQR25551_1 or QQR25554_1

34. (3R)-3-Hydroxypalmitoyl-[acyl-carrier-protein] hydro-lyase, EC 2.3.1.86
   HMA <-> H2O + (2E)-Tetradecenoyl-[acp]  (cytosol)
   Genes: QQR25550_1 or QQR25554_1

35. Tetradecanoyl-[acyl-carrier protein]:malonyl-CoA C-acyltransferase(decarboxylating, oxoacyl- and enoyl-reducing), EC 1.3.1.9
   H+ + NADH + (2E)-Tetradecenoyl-[acp] -> NAD + Myristoyl-ACP  (cytosol)
   Genes: QQR25550_1 or QQR25551_1 or QQR25554_1

36. fatty-acyl-ACP hydrolase, EC 3.1.2.14
   H2O + Myristoyl-ACP -> H+ + ACP + Myristic acid  (cytosol)

37. Tetradecanoyl-[acyl-carrier protein]:malonyl-CoA C-acyltransferase(decarboxylating, oxoacyl- and enoyl-reducing and thioester-hydrolysing), EC 2.3.1.86, 2.3.1.85
   H+ + NADPH + (2E)-Tetradecenoyl-[acp] -> NADP + Myristoyl-ACP  (cytosol)
   Genes: QQR25554_1

38. Dodecanoyl-[acyl-carrier protein]: malonyl-CoA C-acyltransferase(decarboxylating, oxoacyl- and enoyl-reducing and thioester-hydrolysing), EC 2.3.1.86, 2.3.1.85
   H+ + NADPH + (2E)-Dodecenoyl-[acp] -> NADP + Dodecanoyl-ACP  (cytosol)
   Genes: QQR25551_1 or QQR25554_1

39. fatty-acyl-ACP hydrolase, EC 3.1.2.14
   H2O + Octadecanoyl-ACP -> H+ + ACP + ocdca  (cytosol)

40. RXN-9548, EC 3.1.2.14
   H2O + Stearoyl-[acyl-carrier protein] -> H+ + ACP + ocdca  (cytosol)

Genes: QQR25550_1, QQR25551_1, QQR25554_1, QQR25555_1, QQR25553_1, QQR25467_1, QQR27351_1